Formation and hydrolysis of cholesterol esters in Homo sapiens (part 2 of 2)
Subsystem of blankName (QuantitativeBiology/ai-hackathon-humangem), a genome-scale metabolic model of Homo sapiens. It holds 179 reactions and 4 genes.

85. Steryl-ester acylhydrolase (MAR03699), EC 3.1.1.13
   cholesterol-ester-cis-vac + H2O → cholesterol + cis-vaccenic acid + H+  (endoplasmic reticulum)
   Genes: LIPA or CEL
   Rhea 10100; KEGG R02115; MetaNetX MNXR107315

86. Acyl-CoA:cholesterol O-acyltransferase (MAR03641), EC 2.3.1.26
   cholesterol + oleoyl-CoA → cholesterol-ester-ol + CoA  (endoplasmic reticulum)
   Genes: SOAT1 or SOAT2
   Evidence: PMID 2760547, 7822296, 9242919
   Rhea 17729; KEGG R01461; MetaNetX MNXR105440, MNXR107008

87. Steryl-ester acylhydrolase (MAR03700), EC 3.1.1.13
   cholesterol-ester-ol + H2O → cholesterol + H+ + oleate  (endoplasmic reticulum)
   Genes: LIPA or CEL
   Evidence: PMID 11230747, 8112342
   Rhea 10100; KEGG R02115; MetaNetX MNXR105447, MNXR107315

88. Acyl-CoA:cholesterol O-acyltransferase (MAR03642), EC 2.3.1.26
   (9E)-octadecenoyl-CoA + cholesterol → cholesterol-ester-9-octa + CoA  (endoplasmic reticulum)
   Genes: SOAT1 or SOAT2
   Rhea 17729; KEGG R01461; MetaNetX MNXR107008

89. Steryl-ester acylhydrolase (MAR03701), EC 3.1.1.13
   cholesterol-ester-9-octa + H2O → cholesterol + elaidate + H+  (endoplasmic reticulum)
   Genes: LIPA or CEL
   Rhea 10100; KEGG R02115; MetaNetX MNXR107315

90. Acyl-CoA:cholesterol O-acyltransferase (MAR03643), EC 2.3.1.26
   (7Z)-octadecenoyl-CoA + cholesterol → cholesterol-ester-7-octade + CoA  (endoplasmic reticulum)
   Genes: SOAT1 or SOAT2
   Rhea 17729; KEGG R01461; MetaNetX MNXR107008

91. Steryl-ester acylhydrolase (MAR03702), EC 3.1.1.13
   cholesterol-ester-7-octade + H2O → (7Z)-octadecenoic acid + cholesterol + H+  (endoplasmic reticulum)
   Genes: LIPA or CEL
   Rhea 10100; KEGG R02115; MetaNetX MNXR107315

92. Acyl-CoA:cholesterol O-acyltransferase (MAR03644), EC 2.3.1.26
   (6Z,9Z)-octadecadienoyl-CoA + cholesterol → cholesterol-ester-6,9-octa + CoA  (endoplasmic reticulum)
   Genes: SOAT1 or SOAT2
   Rhea 17729; KEGG R01461; MetaNetX MNXR107008

93. Steryl-ester acylhydrolase (MAR03703), EC 3.1.1.13
   cholesterol-ester-6,9-octa + H2O → (6Z,9Z)-octadecadienoic acid + cholesterol + H+  (endoplasmic reticulum)
   Genes: LIPA or CEL
   Rhea 10100; KEGG R02115; MetaNetX MNXR107315

94. Acyl-CoA:cholesterol O-acyltransferase (MAR03645), EC 2.3.1.26
   cholesterol + nonadecanoyl-CoA → cholesterol-ester-nanode + CoA  (endoplasmic reticulum)
   Genes: SOAT1 or SOAT2
   Rhea 17729; KEGG R01461; MetaNetX MNXR107008

95. Steryl-ester acylhydrolase (MAR03704), EC 3.1.1.13
   cholesterol-ester-nanode + H2O → cholesterol + H+ + nonadecylic acid  (endoplasmic reticulum)
   Genes: LIPA or CEL
   Rhea 10100; KEGG R02115; MetaNetX MNXR107315

96. Acyl-CoA:cholesterol O-acyltransferase (MAR03646), EC 2.3.1.26
   cholesterol + eicosanoyl-CoA → cholesterol-ester-eico + CoA  (endoplasmic reticulum)
   Genes: SOAT1 or SOAT2
   Rhea 17729; KEGG R01461; MetaNetX MNXR107008

97. Steryl-ester acylhydrolase (MAR03705), EC 3.1.1.13
   cholesterol-ester-eico + H2O → cholesterol + eicosanoate + H+  (endoplasmic reticulum)
   Genes: LIPA or CEL
   Rhea 10100; KEGG R02115; MetaNetX MNXR107315

98. Acyl-CoA:cholesterol O-acyltransferase (MAR03647), EC 2.3.1.26
   (13Z)-eicosenoyl-CoA + cholesterol → cholesterol-ester-13-eicose + CoA  (endoplasmic reticulum)
   Genes: SOAT1 or SOAT2
   Rhea 17729; KEGG R01461; MetaNetX MNXR107008

99. Steryl-ester acylhydrolase (MAR03706), EC 3.1.1.13
   cholesterol-ester-13-eicose + H2O → (13Z)-eicosenoic acid + cholesterol + H+  (endoplasmic reticulum)
   Genes: LIPA or CEL
   Rhea 10100; KEGG R02115; MetaNetX MNXR107315

100. Acyl-CoA:cholesterol O-acyltransferase (MAR03648), EC 2.3.1.26
   (11Z)-eicosenoyl-CoA + cholesterol → cholesterol-ester-11-eico + CoA  (endoplasmic reticulum)
   Genes: SOAT1 or SOAT2
   Rhea 17729; KEGG R01461; MetaNetX MNXR107008

101. Steryl-ester acylhydrolase (MAR03707), EC 3.1.1.13
   cholesterol-ester-11-eico + H2O → cholesterol + cis-gondoic acid + H+  (endoplasmic reticulum)
   Genes: LIPA or CEL
   Rhea 10100; KEGG R02115; MetaNetX MNXR107315

102. Acyl-CoA:cholesterol O-acyltransferase (MAR03649), EC 2.3.1.26
   9-eicosenoyl-CoA + cholesterol → cholesterol-ester-9-eicose + CoA  (endoplasmic reticulum)
   Genes: SOAT1 or SOAT2
   Rhea 17729; KEGG R01461; MetaNetX MNXR107008

103. Steryl-ester acylhydrolase (MAR03708), EC 3.1.1.13
   cholesterol-ester-9-eicose + H2O → 9-eicosenoic acid + cholesterol + H+  (endoplasmic reticulum)
   Genes: LIPA or CEL
   Rhea 10100; KEGG R02115; MetaNetX MNXR107315

104. Acyl-CoA:cholesterol O-acyltransferase (MAR03650), EC 2.3.1.26
   (8Z,11Z)-eicosadienoyl-CoA + cholesterol → cholesterol-ester-8,11-eico + CoA  (endoplasmic reticulum)
   Genes: SOAT1 or SOAT2
   Rhea 17729; KEGG R01461; MetaNetX MNXR107008

105. Steryl-ester acylhydrolase (MAR03709), EC 3.1.1.13
   cholesterol-ester-8,11-eico + H2O → 8,11-eicosadienoic acid + cholesterol + H+  (endoplasmic reticulum)
   Genes: LIPA or CEL
   Rhea 10100; KEGG R02115; MetaNetX MNXR107315

106. Acyl-CoA:cholesterol O-acyltransferase (MAR03651), EC 2.3.1.26
   (5Z,8Z,11Z)-eicosatrienoyl-CoA + cholesterol → cholesterol-ester-5,8,11-eico + CoA  (endoplasmic reticulum)
   Genes: SOAT1 or SOAT2
   Rhea 17729; KEGG R01461; MetaNetX MNXR107008

107. Steryl-ester acylhydrolase (MAR03710), EC 3.1.1.13
   cholesterol-ester-5,8,11-eico + H2O → cholesterol + H+ + mead acid  (endoplasmic reticulum)
   Genes: LIPA or CEL
   Rhea 10100; KEGG R02115; MetaNetX MNXR107315

108. Acyl-CoA:cholesterol O-acyltransferase (MAR03652), EC 2.3.1.26
   cholesterol + heneicosanoyl-CoA → cholesterol-ester-heneico + CoA  (endoplasmic reticulum)
   Genes: SOAT1 or SOAT2
   Rhea 17729; KEGG R01461; MetaNetX MNXR107008

109. Steryl-ester acylhydrolase (MAR03711), EC 3.1.1.13
   cholesterol-ester-heneico + H2O → cholesterol + H+ + heneicosanoic acid  (endoplasmic reticulum)
   Genes: LIPA or CEL
   Rhea 10100; KEGG R02115; MetaNetX MNXR107315

110. Acyl-CoA:cholesterol O-acyltransferase (MAR03653), EC 2.3.1.26
   cholesterol + docosanoyl-CoA → cholesterol-ester-docosa + CoA  (endoplasmic reticulum)
   Genes: SOAT1 or SOAT2
   Rhea 17729; KEGG R01461; MetaNetX MNXR107008

111. Steryl-ester acylhydrolase (MAR03712), EC 3.1.1.13
   cholesterol-ester-docosa + H2O → behenic acid + cholesterol + H+  (endoplasmic reticulum)
   Genes: LIPA or CEL
   Rhea 10100; KEGG R02115; MetaNetX MNXR107315

112. Acyl-CoA:cholesterol O-acyltransferase (MAR03654), EC 2.3.1.26
   (13Z)-docosenoyl-CoA + cholesterol → cholesterol-ester-13-docose + CoA  (endoplasmic reticulum)
   Genes: SOAT1 or SOAT2
   Rhea 17729; KEGG R01461; MetaNetX MNXR107008

113. Steryl-ester acylhydrolase (MAR03713), EC 3.1.1.13
   cholesterol-ester-13-docose + H2O → cholesterol + cis-erucic acid + H+  (endoplasmic reticulum)
   Genes: LIPA or CEL
   Rhea 10100; KEGG R02115; MetaNetX MNXR107315

114. Acyl-CoA:cholesterol O-acyltransferase (MAR03655), EC 2.3.1.26
   (11Z)-docosenoyl-CoA + cholesterol → cholesterol-ester-11-docose + CoA  (endoplasmic reticulum)
   Genes: SOAT1 or SOAT2
   Rhea 17729; KEGG R01461; MetaNetX MNXR107008

115. Steryl-ester acylhydrolase (MAR03714), EC 3.1.1.13
   cholesterol-ester-11-docose + H2O → cholesterol + cis-cetoleic acid + H+  (endoplasmic reticulum)
   Genes: LIPA or CEL
   Rhea 10100; KEGG R02115; MetaNetX MNXR107315

116. Acyl-CoA:cholesterol O-acyltransferase (MAR03656), EC 2.3.1.26
   cholesterol + tricosanoyl-CoA → cholesterol-ester-trico + CoA  (endoplasmic reticulum)
   Genes: SOAT1 or SOAT2
   Rhea 17729; KEGG R01461; MetaNetX MNXR107008

117. Steryl-ester acylhydrolase (MAR03715), EC 3.1.1.13
   cholesterol-ester-trico + H2O → cholesterol + H+ + tricosanoic acid  (endoplasmic reticulum)
   Genes: LIPA or CEL
   Rhea 10100; KEGG R02115; MetaNetX MNXR107315

118. Acyl-CoA:cholesterol O-acyltransferase (MAR03657), EC 2.3.1.26
   cholesterol + tetracosanoyl-CoA → cholesterol-ester-tetraco + CoA  (endoplasmic reticulum)
   Genes: SOAT1 or SOAT2
   Rhea 17729; KEGG R01461; MetaNetX MNXR107008

119. Steryl-ester acylhydrolase (MAR03716), EC 3.1.1.13
   cholesterol-ester-tetraco + H2O → cholesterol + H+ + lignocerate  (endoplasmic reticulum)
   Genes: LIPA or CEL
   Rhea 10100; KEGG R02115; MetaNetX MNXR107315

120. Acyl-CoA:cholesterol O-acyltransferase (MAR03658), EC 2.3.1.26
   (15Z)-tetracosenoyl-CoA + cholesterol → cholesterol-ester-15-tetra + CoA  (endoplasmic reticulum)
   Genes: SOAT1 or SOAT2
   Rhea 17729; KEGG R01461; MetaNetX MNXR107008

121. Steryl-ester acylhydrolase (MAR03717), EC 3.1.1.13
   cholesterol-ester-15-tetra + H2O → cholesterol + H+ + nervonic acid  (endoplasmic reticulum)
   Genes: LIPA or CEL
   Rhea 10100; KEGG R02115; MetaNetX MNXR107315

122. Acyl-CoA:cholesterol O-acyltransferase (MAR03659), EC 2.3.1.26
   cholesterol + hexacosanoyl-CoA → cholesterol-ester-hexacosa + CoA  (endoplasmic reticulum)
   Genes: SOAT1 or SOAT2
   Rhea 17729; KEGG R01461; MetaNetX MNXR107008

123. Steryl-ester acylhydrolase (MAR03718), EC 3.1.1.13
   cholesterol-ester-hexacosa + H2O → cerotic acid + cholesterol + H+  (endoplasmic reticulum)
   Genes: LIPA or CEL
   Rhea 10100; KEGG R02115; MetaNetX MNXR107315

124. Acyl-CoA:cholesterol O-acyltransferase (MAR03660), EC 2.3.1.26
   cholesterol + hexacosenoyl-CoA → cholesterol-ester-hexecose + CoA  (endoplasmic reticulum)
   Genes: SOAT1 or SOAT2
   Rhea 17729; KEGG R01461; MetaNetX MNXR107008

125. Steryl-ester acylhydrolase (MAR03719), EC 3.1.1.13
   cholesterol-ester-hexecose + H2O → cholesterol + H+ + ximenic acid  (endoplasmic reticulum)
   Genes: LIPA or CEL
   Rhea 10100; KEGG R02115; MetaNetX MNXR107315

126. Acyl-CoA:cholesterol O-acyltransferase (MAR03661), EC 2.3.1.26
   cholesterol + linolenoyl-CoA → cholesterol-ester-linolen + CoA  (endoplasmic reticulum)
   Genes: SOAT1 or SOAT2
   Evidence: PMID 2760547, 7822296, 9242919
   Rhea 17729; KEGG R01461; MetaNetX MNXR105442, MNXR107008

127. Steryl-ester acylhydrolase (MAR03720), EC 3.1.1.13
   cholesterol-ester-linolen + H2O → cholesterol + H+ + linolenate  (endoplasmic reticulum)
   Genes: LIPA or CEL
   Evidence: PMID 11230747, 8112342
   Rhea 10100; KEGG R02115; MetaNetX MNXR105449, MNXR107315

128. Acyl-CoA:cholesterol O-acyltransferase (MAR03662), EC 2.3.1.26
   (6Z,9Z,12Z,15Z)-octadecatetraenoyl-CoA + cholesterol → cholesterol-ester-6,9,12,15-octa + CoA  (endoplasmic reticulum)
   Genes: SOAT1 or SOAT2
   Rhea 17729; KEGG R01461; MetaNetX MNXR107008

129. Steryl-ester acylhydrolase (MAR03721), EC 3.1.1.13
   cholesterol-ester-6,9,12,15-octa + H2O → cholesterol + H+ + stearidonic acid  (endoplasmic reticulum)
   Genes: LIPA or CEL
   Rhea 10100; KEGG R02115; MetaNetX MNXR107315

130. Acyl-CoA:cholesterol O-acyltransferase (MAR03663), EC 2.3.1.26
   (8Z,11Z,14Z,17Z)-eicosatetraenoyl-CoA + cholesterol → cholesterol-ester-8,11,14,17-eico + CoA  (endoplasmic reticulum)
   Genes: SOAT1 or SOAT2
   Rhea 17729; KEGG R01461; MetaNetX MNXR107008

131. Steryl-ester acylhydrolase (MAR03722), EC 3.1.1.13
   cholesterol-ester-8,11,14,17-eico + H2O → cholesterol + H+ + omega-3-arachidonic acid  (endoplasmic reticulum)
   Genes: LIPA or CEL
   Rhea 10100; KEGG R02115; MetaNetX MNXR107315

132. Acyl-CoA:cholesterol O-acyltransferase (MAR03664), EC 2.3.1.26
   (5Z,8Z,11Z,14Z,17Z)-eicosapentaenoyl-CoA + cholesterol → cholesterol-ester-5,8,11,14,17-eico + CoA  (endoplasmic reticulum)
   Genes: SOAT1 or SOAT2
   Rhea 17729; KEGG R01461; MetaNetX MNXR107008

133. Steryl-ester acylhydrolase (MAR03723), EC 3.1.1.13
   cholesterol-ester-5,8,11,14,17-eico + H2O → cholesterol + EPA + H+  (endoplasmic reticulum)
   Genes: LIPA or CEL
   Rhea 10100; KEGG R02115; MetaNetX MNXR107315

134. Acyl-CoA:cholesterol O-acyltransferase (MAR03665), EC 2.3.1.26
   (7Z,10Z,13Z,16Z,19Z)-docosapentaenoyl-CoA + cholesterol → cholesterol-ester-7,10,13,16,19-docosa + CoA  (endoplasmic reticulum)
   Genes: SOAT1 or SOAT2
   Rhea 17729; KEGG R01461; MetaNetX MNXR107008

135. Steryl-ester acylhydrolase (MAR03724), EC 3.1.1.13
   cholesterol-ester-7,10,13,16,19-docosa + H2O → cholesterol + DPA + H+  (endoplasmic reticulum)
   Genes: LIPA or CEL
   Rhea 10100; KEGG R02115; MetaNetX MNXR107315

136. Acyl-CoA:cholesterol O-acyltransferase (MAR03666), EC 2.3.1.26
   (9Z,12Z,15Z,18Z,21Z)-tetracosapentaenoyl-CoA + cholesterol → cholesterol-ester-9,12,15,18,21-tetra + CoA  (endoplasmic reticulum)
   Genes: SOAT1 or SOAT2
   Rhea 17729; KEGG R01461; MetaNetX MNXR107008

137. Steryl-ester acylhydrolase (MAR03725), EC 3.1.1.13
   cholesterol-ester-9,12,15,18,21-tetra + H2O → (9Z,12Z,15Z,18Z,21Z)-TPA + cholesterol + H+  (endoplasmic reticulum)
   Genes: LIPA or CEL
   Rhea 10100; KEGG R02115; MetaNetX MNXR107315

138. Acyl-CoA:cholesterol O-acyltransferase (MAR03667), EC 2.3.1.26
   (6Z,9Z,12Z,15Z,18Z,21Z)-tetracosahexaenoyl-CoA + cholesterol → cholesterol-ester-6,9,12,15,18,21-tetra + CoA  (endoplasmic reticulum)
   Genes: SOAT1 or SOAT2
   Rhea 17729; KEGG R01461; MetaNetX MNXR107008

139. Steryl-ester acylhydrolase (MAR03726), EC 3.1.1.13
   cholesterol-ester-6,9,12,15,18,21-tetra + H2O → (6Z,9Z,12Z,15Z,18Z,21Z)-THA + cholesterol + H+  (endoplasmic reticulum)
   Genes: LIPA or CEL
   Rhea 10100; KEGG R02115; MetaNetX MNXR107315

140. Acyl-CoA:cholesterol O-acyltransferase (MAR03668), EC 2.3.1.26
   (4Z,7Z,10Z,13Z,16Z,19Z)-docosahexaenoyl-CoA + cholesterol → cholesterol-ester-4,7,10,13,16,19-doco + CoA  (endoplasmic reticulum)
   Genes: SOAT1 or SOAT2
   Rhea 17729; KEGG R01461; MetaNetX MNXR107008

141. Steryl-ester acylhydrolase (MAR03727), EC 3.1.1.13
   cholesterol-ester-4,7,10,13,16,19-doco + H2O → cholesterol + DHA + H+  (endoplasmic reticulum)
   Genes: LIPA or CEL
   Rhea 10100; KEGG R02115; MetaNetX MNXR107315

142. Acyl-CoA:cholesterol O-acyltransferase (MAR03669), EC 2.3.1.26
   (11Z,14Z,17Z)-eicosatrienoyl-CoA + cholesterol → cholesterol-ester-11,14,17-eico + CoA  (endoplasmic reticulum)
   Genes: SOAT1 or SOAT2
   Rhea 17729; KEGG R01461; MetaNetX MNXR107008

143. Steryl-ester acylhydrolase (MAR03728), EC 3.1.1.13
   cholesterol-ester-11,14,17-eico + H2O → (11Z,14Z,17Z)-eicosatrienoic acid + cholesterol + H+  (endoplasmic reticulum)
   Genes: LIPA or CEL
   Rhea 10100; KEGG R02115; MetaNetX MNXR107315

144. Acyl-CoA:cholesterol O-acyltransferase (MAR03670), EC 2.3.1.26
   13,16,19-docosatrienoyl-CoA + cholesterol → cholesterol-ester-13,16,19-doco + CoA  (endoplasmic reticulum)
   Genes: SOAT1 or SOAT2
   Rhea 17729; KEGG R01461; MetaNetX MNXR107008

145. Steryl-ester acylhydrolase (MAR03729), EC 3.1.1.13
   cholesterol-ester-13,16,19-doco + H2O → 13,16,19-docosatrienoic acid + cholesterol + H+  (endoplasmic reticulum)
   Genes: LIPA or CEL
   Rhea 10100; KEGG R02115; MetaNetX MNXR107315

146. Acyl-CoA:cholesterol O-acyltransferase (MAR03671), EC 2.3.1.26
   10,13,16,19-docosatetraenoyl-CoA + cholesterol → cholesterol-ester-10,13,16,19-docosa + CoA  (endoplasmic reticulum)
   Genes: SOAT1 or SOAT2
   Rhea 17729; KEGG R01461; MetaNetX MNXR107008

147. Acyl-CoA:cholesterol O-acyltransferase (MAR03672), EC 2.3.1.26
   12,15,18,21-tetracosatetraenoyl-CoA + cholesterol → cholesterol-ester-12,15,18,21-tetracosa + CoA  (endoplasmic reticulum)
   Genes: SOAT1 or SOAT2
   Rhea 17729; KEGG R01461; MetaNetX MNXR107008

148. Steryl-ester acylhydrolase (MAR03731), EC 3.1.1.13
   cholesterol-ester-12,15,18,21-tetracosa + H2O → 12,15,18,21-tetracosatetraenoic acid + cholesterol + H+  (endoplasmic reticulum)
   Genes: LIPA or CEL
   Rhea 10100; KEGG R02115; MetaNetX MNXR107315

149. Acyl-CoA:cholesterol O-acyltransferase (MAR03673), EC 2.3.1.26
   cholesterol + linoleoyl-CoA → cholesterol-ester-lin + CoA  (endoplasmic reticulum)
   Genes: SOAT1 or SOAT2
   Evidence: PMID 2760547, 7822296, 9242919
   Rhea 17729; KEGG R01461; MetaNetX MNXR105441, MNXR107008

150. Steryl-ester acylhydrolase (MAR03732), EC 3.1.1.13
   cholesterol-ester-lin + H2O → cholesterol + H+ + linoleate  (endoplasmic reticulum)
   Genes: LIPA or CEL
   Evidence: PMID 11230747, 8112342
   Rhea 10100; KEGG R02115; MetaNetX MNXR105448, MNXR107315

151. Acyl-CoA:cholesterol O-acyltransferase (MAR03674), EC 2.3.1.26
   cholesterol + gamma-linolenoyl-CoA → cholesterol-ester-gamma-lin + CoA  (endoplasmic reticulum)
   Genes: SOAT1 or SOAT2
   Evidence: PMID 2760547, 7822296, 9242919
   Rhea 17729; KEGG R01461; MetaNetX MNXR105443, MNXR107008

152. Steryl-ester acylhydrolase (MAR03733), EC 3.1.1.13
   cholesterol-ester-gamma-lin + H2O → cholesterol + gamma-linolenate + H+  (endoplasmic reticulum)
   Genes: LIPA or CEL
   Evidence: PMID 11230747, 8112342
   Rhea 10100; KEGG R02115; MetaNetX MNXR105450, MNXR107315

153. Acyl-CoA:cholesterol O-acyltransferase (MAR03675), EC 2.3.1.26
   cholesterol + dihomo-gamma-linolenoyl-CoA → cholesterol-ester-dihomo-gamma + CoA  (endoplasmic reticulum)
   Genes: SOAT1 or SOAT2
   Rhea 17729; KEGG R01461; MetaNetX MNXR107008

154. Steryl-ester acylhydrolase (MAR03734), EC 3.1.1.13
   cholesterol-ester-dihomo-gamma + H2O → cholesterol + dihomo-gamma-linolenate + H+  (endoplasmic reticulum)
   Genes: LIPA or CEL
   Rhea 10100; KEGG R02115; MetaNetX MNXR107315

155. Acyl-CoA:cholesterol O-acyltransferase (MAR03676), EC 2.3.1.26
   arachidonyl-CoA + cholesterol → cholesterol-ester-arach + CoA  (endoplasmic reticulum)
   Genes: SOAT1 or SOAT2
   Evidence: PMID 2760547, 7822296, 9242919
   Rhea 17729; KEGG R01461; MetaNetX MNXR105444, MNXR107008

156. Steryl-ester acylhydrolase (MAR03735), EC 3.1.1.13
   cholesterol-ester-arach + H2O → arachidonate + cholesterol + H+  (endoplasmic reticulum)
   Genes: LIPA or CEL
   Evidence: PMID 11230747, 8112342
   Rhea 10100; KEGG R02115; MetaNetX MNXR105451, MNXR107315

157. Acyl-CoA:cholesterol O-acyltransferase (MAR03677), EC 2.3.1.26
   (7Z,10Z,13Z,16Z)-docosatetraenoyl-CoA + cholesterol → cholesterol-ester-7,10,13,16-docosa + CoA  (endoplasmic reticulum)
   Genes: SOAT1 or SOAT2
   Rhea 17729; KEGG R01461; MetaNetX MNXR107008

158. Steryl-ester acylhydrolase (MAR03736), EC 3.1.1.13
   cholesterol-ester-7,10,13,16-docosa + H2O → adrenic acid + cholesterol + H+  (endoplasmic reticulum)
   Genes: LIPA or CEL
   Rhea 10100; KEGG R02115; MetaNetX MNXR107315

159. Acyl-CoA:cholesterol O-acyltransferase (MAR03678), EC 2.3.1.26
   (9Z,12Z,15Z,18Z)-tetracosatetraenoyl-CoA + cholesterol → cholesterol-ester-9,12,15,18-tetraco + CoA  (endoplasmic reticulum)
   Genes: SOAT1 or SOAT2
   Rhea 17729; KEGG R01461; MetaNetX MNXR107008

160. Steryl-ester acylhydrolase (MAR03737), EC 3.1.1.13
   cholesterol-ester-9,12,15,18-tetraco + H2O → (9Z,12Z,15Z,18Z)-TTA + cholesterol + H+  (endoplasmic reticulum)
   Genes: LIPA or CEL
   Rhea 10100; KEGG R02115; MetaNetX MNXR107315

161. Acyl-CoA:cholesterol O-acyltransferase (MAR03679), EC 2.3.1.26
   (6Z,9Z,12Z,15Z,18Z)-tetracosapentaenoyl-CoA + cholesterol → cholesterol-ester-6,9,12,15,18-tetraco + CoA  (endoplasmic reticulum)
   Genes: SOAT1 or SOAT2
   Rhea 17729; KEGG R01461; MetaNetX MNXR107008

162. Steryl-ester acylhydrolase (MAR03738), EC 3.1.1.13
   cholesterol-ester-6,9,12,15,18-tetraco + H2O → (6Z,9Z,12Z,15Z,18Z)-TPA + cholesterol + H+  (endoplasmic reticulum)
   Genes: LIPA or CEL
   Rhea 10100; KEGG R02115; MetaNetX MNXR107315

163. Acyl-CoA:cholesterol O-acyltransferase (MAR03680), EC 2.3.1.26
   (4Z,7Z,10Z,13Z,16Z)-docosapentaenoyl-CoA + cholesterol → cholesterol-ester-4,7,10,13,16-docosa + CoA  (endoplasmic reticulum)
   Genes: SOAT1 or SOAT2
   Rhea 17729; KEGG R01461; MetaNetX MNXR107008

164. Steryl-ester acylhydrolase (MAR03739), EC 3.1.1.13
   cholesterol-ester-4,7,10,13,16-docosa + H2O → (4Z,7Z,10Z,13Z,16Z)-DPA + cholesterol + H+  (endoplasmic reticulum)
   Genes: LIPA or CEL
   Rhea 10100; KEGG R02115; MetaNetX MNXR107315

165. Acyl-CoA:cholesterol O-acyltransferase (MAR03681), EC 2.3.1.26
   (11Z,14Z)-eicosadienoyl-CoA + cholesterol → cholesterol-ester-11,14-eicosa + CoA  (endoplasmic reticulum)
   Genes: SOAT1 or SOAT2
   Rhea 17729; KEGG R01461; MetaNetX MNXR107008

166. Steryl-ester acylhydrolase (MAR03740), EC 3.1.1.13
   cholesterol-ester-11,14-eicosa + H2O → (11Z,14Z)-eicosadienoic acid + cholesterol + H+  (endoplasmic reticulum)
   Genes: LIPA or CEL
   Rhea 10100; KEGG R02115; MetaNetX MNXR107315

167. Acyl-CoA:cholesterol O-acyltransferase (MAR03682), EC 2.3.1.26
   (13Z,16Z)-docosadienoyl-CoA + cholesterol → cholesterol-ester-13,16-docosa + CoA  (endoplasmic reticulum)
   Genes: SOAT1 or SOAT2
   Rhea 17729; KEGG R01461; MetaNetX MNXR107008

168. Steryl-ester acylhydrolase (MAR03741), EC 3.1.1.13
   cholesterol-ester-13,16-docosa + H2O → (13Z,16Z)-docosadienoic acid + cholesterol + H+  (endoplasmic reticulum)
   Genes: LIPA or CEL
   Rhea 10100; KEGG R02115; MetaNetX MNXR107315

169. Acyl-CoA:cholesterol O-acyltransferase (MAR03683), EC 2.3.1.26
   10,13,16-docosatrienoyl-CoA + cholesterol → cholesterol-ester-10,13,16-docosa + CoA  (endoplasmic reticulum)
   Genes: SOAT1 or SOAT2
   Rhea 17729; KEGG R01461; MetaNetX MNXR107008

170. Steryl-ester acylhydrolase (MAR03742), EC 3.1.1.13
   cholesterol-ester-10,13,16-docosa + H2O → 10,13,16-docosatriynoic acid + cholesterol + H+  (endoplasmic reticulum)
   Genes: LIPA or CEL
   Rhea 10100; KEGG R02115; MetaNetX MNXR107315

171. Steryl-ester acylhydrolase (MAR03539), EC 3.1.1.13
   cholesterol-ester-tridec + H2O → cholesterol + H+ + tridecylic acid  (lysosome)
   Genes: LIPA or CEL
   Rhea 10100; KEGG R02115; MetaNetX MNXR107315

172. Steryl-ester acylhydrolase (MAR03544), EC 3.1.1.13
   cholesterol-ester-penta + H2O → cholesterol + H+ + pentadecylic acid  (lysosome)
   Genes: LIPA or CEL
   Rhea 10100; KEGG R02115; MetaNetX MNXR107315

173. Steryl-ester acylhydrolase (MAR03545), EC 3.1.1.13
   cholesterol-ester-palm + H2O → cholesterol + H+ + palmitate  (lysosome)
   Genes: LIPA or CEL
   Evidence: PMID 11230747, 8112342
   Rhea 10100; KEGG R02115; MetaNetX MNXR105445, MNXR107315

174. Steryl-ester acylhydrolase (MAR03547), EC 3.1.1.13
   cholesterol-ester-palmn + H2O → cholesterol + H+ + palmitolate  (lysosome)
   Genes: LIPA or CEL
   Rhea 10100; KEGG R02115; MetaNetX MNXR105446

175. Steryl-ester acylhydrolase (MAR03551), EC 3.1.1.13
   cholesterol-ester-stea + H2O → cholesterol + H+ + stearate  (lysosome)
   Genes: LIPA or CEL
   Evidence: PMID 11230747, 8112342
   Rhea 10100; KEGG R02115; MetaNetX MNXR107315

176. Steryl-ester acylhydrolase (MAR03552), EC 3.1.1.13
   cholesterol-ester-ol + H2O → cholesterol + H+ + oleate  (lysosome)
   Genes: LIPA or CEL
   Evidence: PMID 11230747, 8112342
   Rhea 10100; KEGG R02115; MetaNetX MNXR105447, MNXR107315

177. Steryl-ester acylhydrolase (MAR03558), EC 3.1.1.13
   cholesterol-ester-nanode + H2O → cholesterol + H+ + nonadecylic acid  (lysosome)
   Genes: LIPA or CEL
   Rhea 10100; KEGG R02115; MetaNetX MNXR107315

178. Steryl-ester acylhydrolase (MAR03569), EC 3.1.1.13
   cholesterol-ester-trico + H2O → cholesterol + H+ + tricosanoic acid  (lysosome)
   Genes: LIPA or CEL
   Rhea 10100; KEGG R02115; MetaNetX MNXR107315

179. Steryl-ester acylhydrolase (MAR03570), EC 3.1.1.13
   cholesterol-ester-tetraco + H2O → cholesterol + H+ + lignocerate  (lysosome)
   Genes: LIPA or CEL
   Rhea 10100; KEGG R02115; MetaNetX MNXR107315